One subsystem of AGORA2 Lactobacillus jensenii JV V16, a genome-scale metabolic model of Lactobacillus jensenii JV V16, version 2.01: 4 reactions and 3 genes.
Reactions are grouped by the subsystem they have in other AGORA2 strains.

1. L-Glutamate 5-Semialdehyde Dehydratase (Spontaneous)
   L-Glutamate 5-semialdehyde => 1-Pyrroline-5-carboxylate + H2O + H+  (cytoplasm)

2. ornithine carbamoyltransferase, EC 2.1.3.3
   Carbamoyl phosphate + Ornithine <=> L-citrulline + H+ + phosphate  (cytoplasm)
   Genes: 525329.3.1113_21.peg

3. Ornithine Decarboxylase, EC 4.1.1.17
   H+ + Ornithine => CO2 + Putrescine  (cytoplasm)
   Genes: WP_006586333.1 or HMPREF0526_RS03040

4. Spermidine Synthase, EC 2.5.1.16
   S-Adenosylmethioninamine + Putrescine => 5-Methylthioadenosine + H+ + Spermidine  (cytoplasm)

Subsystem: Urea cycle